Pathway: Glutathione metabolism - Prochlorococcus marinus MIT 9313
KEGG pathway pmt00480
Organism: Prochlorococcus marinus MIT 9313 (Prokaryotes > Bacteria > Cyanobacteriota > Prochlorococcus)
Projected from a reference pathway through KEGG orthologs, so not all of it need apply to this organism.
Class: Metabolism > Metabolism of other amino acids

Reactions:
gamma-L-Glutamyl-L-cysteine => Glutathione. ATP + gamma-L-Glutamyl-L-cysteine + Glycine <=> ADP + Orthophosphate + Glutathione (R00497, EC 6.3.2.3). Catalysed by glutathione synthase: PMT_2061.
5-Oxoproline => L-Glutamate. ATP + 5-Oxoproline + 2 H2O <=> ADP + Orthophosphate + L-Glutamate (R00251, EC 3.5.2.9). Catalysed by 5-oxoprolinase (ATP-hydrolysing): PMT_0308.
NADPH + Glutathione disulfide => NADP+ + Glutathione. 2 Glutathione + NADP+ <=> Glutathione disulfide + NADPH + H+ (R00115, EC 1.8.1.7). Catalysed by glutathione reductase (NADPH): PMT_0470.
Glutathione => Glutathione disulfide. Hydrogen peroxide + 2 Glutathione <=> Glutathione disulfide + 2 H2O (R00274, EC 1.11.1.9). Catalysed by glutathione peroxidase: PMT_0125.
Cys-Gly => Glycine + L-Cysteine. Cys-Gly + H2O <=> L-Cysteine + Glycine (R00899, EC 3.4.11.1, 3.4.11.2). Catalysed by leucyl aminopeptidase: PMT_1407; aminopeptidase N: PMT_1052.
RX + Glutathione => R-S-Glutathione. RX + Glutathione <=> Halide + R-S-Glutathione (R03522, EC 2.5.1.18). Catalysed by glutathione S-transferase: PMT_0471, PMT_1025, PMT_1961, PMT_2104.
R-S-Cysteinylglycine => S-Substituted L-cysteine + Glycine. R-S-Cysteinylglycine + H2O <=> S-Substituted L-cysteine + Glycine (R04951, EC 3.4.11.1, 3.4.11.2). Catalysed by leucyl aminopeptidase: PMT_1407; aminopeptidase N: PMT_1052.
NADP+ => NADPH. Isocitrate + NADP+ <=> 2-Oxoglutarate + CO2 + NADPH + H+ (R00267, EC 1.1.1.42). Catalysed by isocitrate dehydrogenase: PMT_1935.
NADP+ => NADPH. 6-Phospho-D-gluconate + NADP+ <=> D-Ribulose 5-phosphate + CO2 + NADPH + H+ (R01528, EC 1.1.1.44). Catalysed by 6-phosphogluconate dehydrogenase: PMT_0565.
NADP+ => NADPH. beta-D-Glucose 6-phosphate + NADP+ <=> D-Glucono-1,5-lactone 6-phosphate + NADPH + H+ (R02736, EC 1.1.1.363, 1.1.1.49). Catalysed by glucose-6-phosphate 1-dehydrogenase: PMT_1102.
Putrescine => Spermidine. S-Adenosylmethioninamine + Putrescine <=> 5'-Methylthioadenosine + Spermidine (R01920, EC 2.5.1.16). Catalysed by spermidine synthase: PMT_2213.
Cadaverine => Aminopropylcadaverine. S-Adenosylmethioninamine + Cadaverine <=> 5'-Methylthioadenosine + Aminopropylcadaverine (R08359, EC 2.5.1.16). Catalysed by spermidine synthase: PMT_2213.
